Glycolysis/gluconeogenesis in Ruminococcus bromii L2-63
Subsystem of AGORA 1.03 Ruminococcus bromii L2-63, a genome-scale metabolic model of Ruminococcus bromii L2-63. It holds 25 reactions and 22 genes.

- acetate + ATP + CoA <=> Acetyl-CoA + ADP + phosphate in the cytosol. Acetate:CoA ligase (ADP-forming), no gene assigned.
- S-Acetyldihydrolipoamide + CoA <=> Acetyl-CoA + dihydrolipoamide in the cytosol. pyruvate dehydrogenase (dihydrolipoamide) reversible (EC 2.3.1.12, 2.3.1.168), no gene assigned.
- dihydrolipoamide + NAD+ => H+ + lipoamide + NADH in the cytosol. pyruvate dehydrogenase (dihydrolipoamide dehydrogenase), no gene assigned.
- H+ + lipoamide + pyruvate => S-Acetyldihydrolipoamide + CO2 in the cytosol. pyruvate dehydrogenase (lipoamide) (EC 1.2.4.1), no gene assigned.
- ethanol + NAD+ <=> acetaldehyde + H+ + NADH in the cytosol. alcohol dehydrogenase (ethanol) (EC 1.1.1.1, 1.1.1.71), encoded by 657321.5.peg.1304 or 657321.5.peg.2058.
- D-Glycerate 2-phosphate <=> H2O + Phosphoenolpyruvate in the cytosol. Enolase (EC 4.2.1.11), encoded by 657321.5.peg.2116 or 657321.5.peg.244.
- ADP + H+ + Phosphoenolpyruvate => ATP + pyruvate in the cytosol. Pyruvate Kinase (EC 2.7.1.40), encoded by 657321.5.peg.1759.
- (S)-lactate + NAD+ <=> H+ + NADH + pyruvate in the cytosol. L-Lactate Dehydrogenase (EC 1.1.1.27), encoded by 657321.5.peg.1358.
- ATP + phosphate + pyruvate => AMP + H+ + Phosphoenolpyruvate + Diphosphate in the cytosol. Pyruvate,phosphate dikinase. (EC 2.7.9.1), encoded by 657321.5.peg.1320.
- ATP + D-Fructose 1-phosphate => ADP + D-Fructose 1,6-bisphosphate + H+ in the cytosol. fructose-1-phosphate kinase (EC 2.7.1.56), encoded by 657321.5.peg.725.
- D-Fructose 1,6-bisphosphate <=> Dihydroxyacetone phosphate + Glyceraldehyde 3-phosphate in the cytosol. Fructose-Bisphosphate Aldolase (EC 4.1.2.13), encoded by 657321.5.peg.1629.
- Dihydroxyacetone phosphate <=> Glyceraldehyde 3-phosphate in the cytosol. Triose-Phosphate Isomerase (EC 5.3.1.1), encoded by 657321.5.peg.1870.
- Glyceraldehyde 3-phosphate + NAD+ + phosphate <=> 3-Phospho-D-glyceroyl phosphate + H+ + NADH in the cytosol. Glyceraldehyde-3-Phosphate Dehydrogenase (EC 1.2.1.12, 1.2.1.59), encoded by 657321.5.peg.2049.
- 3-Phospho-D-glycerate + ATP <=> 3-Phospho-D-glyceroyl phosphate + ADP in the cytosol. Phosphoglycerate Kinase (EC 2.7.2.3), encoded by 657321.5.peg.1871.
- D-Fructose 1,6-bisphosphate + H2O => D-Fructose 6-phosphate + phosphate in the cytosol. Fructose-Bisphosphatase (EC 3.1.3.11), encoded by 657321.5.peg.10.
- beta-D-glucose 6-phosphate <=> D-Fructose 6-phosphate in the cytosol. beta-D-Glucose 6-phosphate ketol-isomerase (EC 5.3.1.9), encoded by 657321.5.peg.1215.
- ATP + D-Fructose 6-phosphate => ADP + D-Fructose 1,6-bisphosphate + H+ in the cytosol. Phosphofructokinase (EC 2.7.1.11), encoded by 657321.5.peg.1686 or 657321.5.peg.392.
- D-Glucose 6-phosphate <=> D-Fructose 6-phosphate in the cytosol. Glucose-6-Phosphate Isomerase (EC 5.3.1.9), encoded by 657321.5.peg.1215.
- beta D-glucose <=> D-glucose in the cytosol. aldose 1-epimerase (glucose), reversible, encoded by 657321.5.peg.574.
- ATP + D-glucose => ADP + D-Glucose 6-phosphate + H+ in the cytosol. Hexokinase (D-Glucose:ATP) (EC 2.7.1.1, 2.7.1.2), encoded by 657321.5.peg.1501.
- D-Glucose 6-phosphate <=> beta-D-glucose 6-phosphate in the cytosol. alpha-D-Glucose 6-phosphate ketol-isomerase (EC 5.1.3.15, 5.3.1.9), encoded by 657321.5.peg.1215.
- ATP + D-Glucose 1-phosphate + H+ => ADP alpha-D-glucoside(2-) + Diphosphate in the cytosol. glucose-1-phosphate adenylyltransferase (EC 2.7.7.27), encoded by 657321.5.peg.2046 and 657321.5.peg.2047.
- ATP + beta D-glucose => ADP + beta-D-glucose 6-phosphate + H+ in the cytosol. ATPD-glucose 6-phosphotransferase, encoded by 657321.5.peg.1501.
- ATP + D-Tagatose 6-phosphate => ADP + H+ + D-Tagatose 1,6-biphosphate in the cytosol. Phosphofructokinase (EC 2.7.1.11, 2.7.1.144, 2.7.1.56), encoded by 657321.5.peg.1686 or 657321.5.peg.392 or 657321.5.peg.725.
- D-Glycerate 2-phosphate <=> 3-Phospho-D-glycerate in the cytosol. Phosphoglycerate Mutase (EC 5.4.2.1, 5.4.2.11, 5.4.2.12), encoded by 657321.5.peg.1148 or 657321.5.peg.1869.

Genes: 657321.5.peg.1304, 657321.5.peg.2058, 657321.5.peg.2116, 657321.5.peg.244, 657321.5.peg.1629, 657321.5.peg.10, 657321.5.peg.725, 657321.5.peg.1215, 657321.5.peg.574, 657321.5.peg.2049, 657321.5.peg.2046, 657321.5.peg.2047, 657321.5.peg.1501, 657321.5.peg.1358, 657321.5.peg.1686, 657321.5.peg.392, 657321.5.peg.1871, 657321.5.peg.1148, 657321.5.peg.1869, 657321.5.peg.1320, 657321.5.peg.1759, 657321.5.peg.1870